Biosynthesis of cofactors - Luteibacter anthropi
KEGG pathway lanh01240
Organism: Luteibacter anthropi (Prokaryotes > Bacteria > other Gammaproteobacteria > Luteibacter)
The steps and any description are KEGG's general ones. This genome's genes are matched to them by orthology.
Class: Pathway map

[Heme biosynthesis, plants and bacteria, glutamate => heme (module M00121, complete in this genome)]
1. L-Glutamate => L-Glutamyl-tRNA(Glu). tRNA(Glu) + L-Glutamate + ATP <=> L-Glutamyl-tRNA(Glu) + Diphosphate + AMP (R05578, EC 6.1.1.17). Catalysed by glutamyl-tRNA synthetase: gltX (KR767_20335).
2. L-Glutamyl-tRNA(Glu) => (S)-4-Amino-5-oxopentanoate. L-Glutamyl-tRNA(Glu) + NADPH + H+ <=> (S)-4-Amino-5-oxopentanoate + tRNA(Glu) + NADP+ (R04109, EC 1.2.1.70). Catalysed by glutamyl-tRNA reductase: hemA (KR767_02315).
3. (S)-4-Amino-5-oxopentanoate => 5-Aminolevulinate. 5-Aminolevulinate <=> (S)-4-Amino-5-oxopentanoate (R02272, EC 5.4.3.8). Catalysed by glutamate-1-semialdehyde 2,1-aminomutase: hemL (KR767_03990).
4. 5-Aminolevulinate => Porphobilinogen. 2 5-Aminolevulinate <=> Porphobilinogen + 2 H2O (R00036, EC 4.2.1.24). Catalysed by porphobilinogen synthase: hemB (KR767_08810).
5. Porphobilinogen => Hydroxymethylbilane. 4 Porphobilinogen + H2O <=> Hydroxymethylbilane + 4 Ammonia (R00084, EC 2.5.1.61). Catalysed by hydroxymethylbilane synthase: hemC (KR767_07190).
6. Hydroxymethylbilane => Uroporphyrinogen III. Hydroxymethylbilane <=> Uroporphyrinogen III + H2O (R03165, EC 4.2.1.75). Catalysed by uroporphyrinogen-III synthase: KR767_09625.
7. Uroporphyrinogen III => Coproporphyrinogen III. Uroporphyrinogen III <=> Coproporphyrinogen III + 4 CO2 (R03197, EC 4.1.1.37). Catalysed by uroporphyrinogen decarboxylase: hemE (KR767_01680).
8. Coproporphyrinogen III => Protoporphyrinogen IX. Coproporphyrinogen III + Oxygen <=> Protoporphyrinogen IX + 2 CO2 + 2 H2O (R03220, EC 1.3.3.3). Catalysed by coproporphyrinogen III oxidase: hemF (KR767_08245).
9. Protoporphyrinogen IX => Protoporphyrin. Protoporphyrinogen IX + 3 Acceptor <=> Protoporphyrin + 3 Reduced acceptor (R12605, EC 1.3.99.-). Catalysed by protoporphyrinogen IX oxidase: KR767_01320.
10. Protoporphyrin => Heme. Protoporphyrin + Fe2+ <=> Heme + 2 H+ (R00310, EC 4.98.1.1). Catalysed by protoporphyrin/coproporphyrin ferrochelatase: hemH (KR767_04870).

[Riboflavin biosynthesis, plants and bacteria, GTP => riboflavin/FMN/FAD (module M00125, complete in this genome)]
1. GTP => 2,5-Diamino-6-(5-phospho-D-ribosylamino)pyrimidin-4(3H)-one. GTP + 4 H2O <=> Formate + 2,5-Diamino-6-(5-phospho-D-ribosylamino)pyrimidin-4(3H)-one + 2 Orthophosphate (R00425, EC 3.5.4.25). Catalysed by GTP cyclohydrolase II: KR767_17190; 3,4-dihydroxy 2-butanone 4-phosphate synthase / GTP cyclohydrolase II: ribB (KR767_11395).
2. 2,5-Diamino-6-(5-phospho-D-ribosylamino)pyrimidin-4(3H)-one => 5-Amino-6-(5'-phosphoribosylamino)uracil. 2,5-Diamino-6-(5-phospho-D-ribosylamino)pyrimidin-4(3H)-one + H2O <=> 5-Amino-6-(5'-phosphoribosylamino)uracil + Ammonia (R03459, EC 3.5.4.26). Catalysed by diaminohydroxyphosphoribosylaminopyrimidine deaminase / 5-amino-6-(5-phosphoribosylamino)uracil reductase: ribD (KR767_11380).
3. 5-Amino-6-(5'-phosphoribosylamino)uracil => 5-Amino-6-(5'-phospho-D-ribitylamino)uracil. 5-Amino-6-(5'-phospho-D-ribitylamino)uracil + NADP+ <=> 5-Amino-6-(5'-phosphoribosylamino)uracil + NADPH + H+ (R03458, EC 1.1.1.193). Catalysed by diaminohydroxyphosphoribosylaminopyrimidine deaminase / 5-amino-6-(5-phosphoribosylamino)uracil reductase: ribD.
4. 5-Amino-6-(5'-phospho-D-ribitylamino)uracil => 5-Amino-6-(1-D-ribitylamino)uracil. 5-Amino-6-(5'-phospho-D-ribitylamino)uracil + H2O <=> 5-Amino-6-(1-D-ribitylamino)uracil + Orthophosphate (R07280, EC 3.1.3.104). Catalysed by FMN hydrolase / 5-amino-6-(5-phospho-D-ribitylamino)uracil phosphatase: KR767_03720.
5. New starting compound: D-Ribulose 5-phosphate => L-3,4-Dihydroxybutan-2-one 4-phosphate. D-Ribulose 5-phosphate <=> L-3,4-Dihydroxybutan-2-one 4-phosphate + Formate (R07281, EC 4.1.99.12). Catalysed by 3,4-dihydroxy 2-butanone 4-phosphate synthase / GTP cyclohydrolase II: ribB.
6. 5-Amino-6-(1-D-ribitylamino)uracil + L-3,4-Dihydroxybutan-2-one 4-phosphate => 6,7-Dimethyl-8-(D-ribityl)lumazine. 5-Amino-6-(1-D-ribitylamino)uracil + L-3,4-Dihydroxybutan-2-one 4-phosphate <=> 6,7-Dimethyl-8-(D-ribityl)lumazine + 2 H2O + Orthophosphate (R04457, EC 2.5.1.78). Catalysed by 6,7-dimethyl-8-ribityllumazine synthase: ribE (KR767_11405).
7. 6,7-Dimethyl-8-(D-ribityl)lumazine => Riboflavin. 2 6,7-Dimethyl-8-(D-ribityl)lumazine <=> Riboflavin + 5-Amino-6-(1-D-ribitylamino)uracil (R00066, EC 2.5.1.9). Catalysed by riboflavin synthase: KR767_11390.
8. Riboflavin => FMN. ATP + Riboflavin <=> ADP + FMN (R00549, EC 2.7.1.26). Catalysed by riboflavin kinase / FMN adenylyltransferase: KR767_13240.
9. FMN => FAD. ATP + FMN <=> Diphosphate + FAD (R00161, EC 2.7.7.2). Catalysed by riboflavin kinase / FMN adenylyltransferase: KR767_13240.

[Tetrahydrofolate biosynthesis, GTP => THF (module M00126, complete in this genome)]
1. GTP => Formamidopyrimidine nucleoside triphosphate. GTP + H2O <=> Formamidopyrimidine nucleoside triphosphate (R00428, EC 3.5.4.16). Catalysed by GTP cyclohydrolase IA: folE (KR767_04725); GTP cyclohydrolase IB: KR767_14400.
2. Formamidopyrimidine nucleoside triphosphate => 2,5-Diaminopyrimidine nucleoside triphosphate. Formamidopyrimidine nucleoside triphosphate + H2O <=> 2,5-Diaminopyrimidine nucleoside triphosphate + Formate (R05046, EC 3.5.4.16). Catalysed by GTP cyclohydrolase IA: folE; GTP cyclohydrolase IB: KR767_14400.
3. 2,5-Diaminopyrimidine nucleoside triphosphate <=> 2,5-Diamino-6-(5'-triphosphoryl-3',4'-trihydroxy-2'-oxopentyl)-amino-4-oxopyrimidine (R05048, EC 3.5.4.16). Catalysed by GTP cyclohydrolase IA: folE; GTP cyclohydrolase IB: KR767_14400.
4. 2,5-Diamino-6-(5'-triphosphoryl-3',4'-trihydroxy-2'-oxopentyl)-amino-4-oxopyrimidine => 7,8-Dihydroneopterin 3'-triphosphate. 7,8-Dihydroneopterin 3'-triphosphate + H2O <=> 2,5-Diamino-6-(5'-triphosphoryl-3',4'-trihydroxy-2'-oxopentyl)-amino-4-oxopyrimidine (R04639, EC 3.5.4.16). Catalysed by GTP cyclohydrolase IA: folE; GTP cyclohydrolase IB: KR767_14400.
5. 7,8-Dihydroneopterin 3'-triphosphate => Dihydroneopterin phosphate. Reaction R04638. No gene is listed for this step.
6. Dihydroneopterin phosphate => 7,8-Dihydroneopterin. Reaction R04621. No gene is listed for this step.
- Alternative to steps 5-6: 7,8-Dihydroneopterin 3'-triphosphate => 7,8-Dihydroneopterin. 7,8-Dihydroneopterin 3'-triphosphate + 3 H2O <=> 7,8-Dihydroneopterin + 3 Orthophosphate (R04620, EC 3.1.3.1). Catalysed by alkaline phosphatase D: KR767_18090.
7. 7,8-Dihydroneopterin => 6-(Hydroxymethyl)-7,8-dihydropterin. 7,8-Dihydroneopterin <=> Glycolaldehyde + 6-(Hydroxymethyl)-7,8-dihydropterin (R03504, EC 4.1.2.25). Catalysed by 7,8-dihydroneopterin aldolase/epimerase/oxygenase: folB (KR767_08655).
8. 6-(Hydroxymethyl)-7,8-dihydropterin => 6-Hydroxymethyl-7,8-dihydropterin diphosphate. ATP + 6-(Hydroxymethyl)-7,8-dihydropterin <=> AMP + 6-Hydroxymethyl-7,8-dihydropterin diphosphate (R03503, EC 2.7.6.3). Catalysed by 2-amino-4-hydroxy-6-hydroxymethyldihydropteridine diphosphokinase: folK (KR767_08665), folK (KR767_13595).
9. From the product of step 7: 6-(Hydroxymethyl)-7,8-dihydropterin => Dihydropteroate. 6-(Hydroxymethyl)-7,8-dihydropterin + 4-Aminobenzoate <=> Dihydropteroate + H2O (R03066, EC 2.5.1.15). Catalysed by dihydropteroate synthase: folP (KR767_15240).
10. From the product of step 8: 6-Hydroxymethyl-7,8-dihydropterin diphosphate => Dihydropteroate. 6-Hydroxymethyl-7,8-dihydropterin diphosphate + 4-Aminobenzoate <=> Diphosphate + Dihydropteroate (R03067, EC 2.5.1.15). Catalysed by dihydropteroate synthase: folP.
11. Dihydropteroate => Dihydrofolate. ATP + Dihydropteroate + L-Glutamate <=> ADP + Orthophosphate + Dihydrofolate (R02237, EC 6.3.2.12, 6.3.2.17). Catalysed by dihydrofolate synthase / folylpolyglutamate synthase: folC (KR767_20790).
12. Dihydrofolate <=> Tetrahydrofolate. Tetrahydrofolate + NAD+ <=> Dihydrofolate + NADH + H+ (R00936, EC 1.5.1.3). Catalysed by dihydrofolate reductase: KR767_13180. Alternatively: Tetrahydrofolate + NADP+ <=> Dihydrofolate + NADPH + H+ (R00939, EC 1.5.1.3). Catalysed by dihydrofolate reductase: KR767_13180.

[Pyrimidine ribonucleotide biosynthesis, UMP => UDP/UTP,CDP/CTP (module M00052, complete in this genome)]
1. UMP <=> UDP. ATP + UMP <=> ADP + UDP (R00158, EC 2.7.4.22). Catalysed by uridylate kinase: pyrH (KR767_12350).
2. UDP <=> UTP. ATP + UDP <=> ADP + UTP (R00156, EC 2.7.4.6). Catalysed by nucleoside-diphosphate kinase: ndk (KR767_17895).
3. UTP => CTP. ATP + UTP + Ammonia <=> ADP + Orthophosphate + CTP (R00571, EC 6.3.4.2). Catalysed by CTP synthase: KR767_13670. Alternatively: ATP + UTP + L-Glutamine + H2O <=> ADP + Orthophosphate + CTP + L-Glutamate (R00573, EC 6.3.4.2). Catalysed by CTP synthase: KR767_13670.
4. CTP <=> CDP. ATP + CDP <=> ADP + CTP (R00570, EC 2.7.4.6). Catalysed by nucleoside-diphosphate kinase: ndk.

[Pantothenate biosynthesis, valine/L-aspartate => pantothenate (module M00119, complete in this genome)]
1. L-Valine <=> 3-Methyl-2-oxobutanoic acid. L-Valine + 2-Oxoglutarate <=> 3-Methyl-2-oxobutanoic acid + L-Glutamate (R01214, EC 2.6.1.42). Catalysed by branched-chain amino acid aminotransferase: KR767_05525, KR767_10245.
2. 3-Methyl-2-oxobutanoic acid => 2-Dehydropantoate. 5,10-Methylenetetrahydrofolate + 3-Methyl-2-oxobutanoic acid + H2O <=> Tetrahydrofolate + 2-Dehydropantoate (R01226, EC 2.1.2.11). Catalysed by 3-methyl-2-oxobutanoate hydroxymethyltransferase: panB (KR767_13600).
3. 2-Dehydropantoate => (R)-Pantoate. (R)-Pantoate + NADP+ <=> 2-Dehydropantoate + NADPH + H+ (R02472, EC 1.1.1.169). Catalysed by 2-dehydropantoate 2-reductase: panE (KR767_00245).
4. New starting compound: L-Aspartate => beta-Alanine. L-Aspartate <=> beta-Alanine + CO2 (R00489, EC 4.1.1.11). Catalysed by aspartate 1-decarboxylase: KR767_13610.
5. (R)-Pantoate + beta-Alanine => Pantothenate. ATP + (R)-Pantoate + beta-Alanine <=> AMP + Diphosphate + Pantothenate (R02473, EC 6.3.2.1). Catalysed by pantoate--beta-alanine ligase: panC (KR767_13605).

[Coenzyme A biosynthesis, pantothenate => CoA (module M00120, complete in this genome)]
1. Pantothenate => D-4'-Phosphopantothenate. ATP + Pantothenate <=> ADP + D-4'-Phosphopantothenate (R03018, EC 2.7.1.33). Catalysed by type III pantothenate kinase: KR767_03165.
2. D-4'-Phosphopantothenate => (R)-4'-Phosphopantothenoyl-L-cysteine. CTP + D-4'-Phosphopantothenate + L-Cysteine <=> CMP + Diphosphate + (R)-4'-Phosphopantothenoyl-L-cysteine (R04231, EC 6.3.2.5). Catalysed by phosphopantothenoylcysteine decarboxylase / phosphopantothenate---cysteine ligase: coaBC (KR767_05855).
3. (R)-4'-Phosphopantothenoyl-L-cysteine => Pantetheine 4'-phosphate. (R)-4'-Phosphopantothenoyl-L-cysteine <=> Pantetheine 4'-phosphate + CO2 (R03269, EC 4.1.1.36). Catalysed by phosphopantothenoylcysteine decarboxylase / phosphopantothenate---cysteine ligase: coaBC.
4. Pantetheine 4'-phosphate => Dephospho-CoA. ATP + Pantetheine 4'-phosphate <=> Diphosphate + Dephospho-CoA (R03035, EC 2.7.7.3). Catalysed by pantetheine-phosphate adenylyltransferase: coaD (KR767_12520).
5. Dephospho-CoA => CoA. ATP + Dephospho-CoA <=> ADP + CoA (R00130, EC 2.7.1.24). Catalysed by dephospho-CoA kinase: coaE (KR767_01595).

[Biotin biosynthesis, pimeloyl-ACP/CoA => biotin (module M00123, complete in this genome)]
1. Pimeloyl-[acyl-carrier protein] => 8-Amino-7-oxononanoate. Pimeloyl-[acyl-carrier protein] + L-Alanine <=> 8-Amino-7-oxononanoate + Acyl-carrier protein + CO2 (R10124, EC 2.3.1.47). Catalysed by 8-amino-7-oxononanoate synthase: KR767_05650.
2. New starting compound: Pimeloyl-CoA => 8-Amino-7-oxononanoate. Pimeloyl-CoA + L-Alanine <=> 8-Amino-7-oxononanoate + CoA + CO2 (R03210, EC 2.3.1.47). Catalysed by 8-amino-7-oxononanoate synthase: KR767_05650.
3. 8-Amino-7-oxononanoate => 7,8-Diaminononanoate. S-Adenosyl-L-methionine + 8-Amino-7-oxononanoate <=> S-Adenosyl-4-methylthio-2-oxobutanoate + 7,8-Diaminononanoate (R03231, EC 2.6.1.62). Catalysed by adenosylmethionine---8-amino-7-oxononanoate aminotransferase: KR767_11440.
4. 7,8-Diaminononanoate => Dethiobiotin. ATP + 7,8-Diaminononanoate + CO2 <=> ADP + Orthophosphate + Dethiobiotin (R03182, EC 6.3.3.3). Catalysed by dethiobiotin synthetase: bioD (KR767_04965).
5. Dethiobiotin => Biotin. Dethiobiotin + Sulfur donor + 2 S-Adenosyl-L-methionine + 2 e- + 2 H+ <=> Biotin + 2 L-Methionine + 2 5'-Deoxyadenosine (R01078, EC 2.8.1.6). Catalysed by biotin synthase: bioB (KR767_05645).

[Adenine ribonucleotide biosynthesis, IMP => ADP,ATP (module M00049, complete in this genome)]
1. IMP => N6-(1,2-Dicarboxyethyl)-AMP. GTP + IMP + L-Aspartate <=> GDP + Orthophosphate + N6-(1,2-Dicarboxyethyl)-AMP (R01135, EC 6.3.4.4). Catalysed by adenylosuccinate synthase: KR767_14350.
2. N6-(1,2-Dicarboxyethyl)-AMP => AMP. N6-(1,2-Dicarboxyethyl)-AMP <=> Fumarate + AMP (R01083, EC 4.3.2.2). Catalysed by adenylosuccinate lyase: purB (KR767_14355).
3. AMP => ADP. ATP + AMP <=> 2 ADP (R00127, EC 2.7.4.3). Catalysed by adenylate kinase: KR767_04015.
4. ADP => ATP. ATP + NDP <=> ADP + Nucleoside triphosphate (R00331, EC 2.7.4.6). Catalysed by nucleoside-diphosphate kinase: ndk.

[Lipoic acid biosynthesis, plants and bacteria, octanoyl-ACP => dihydrolipoyl-E2/H (module M00881, complete in this genome)]
1. Octanoyl-[acp] => [Lipoyl-carrier protein E2]-N6-octanoyl-L-lysine. Octanoyl-[acp] + Lipoyl-carrier protein E2 <=> [Lipoyl-carrier protein E2]-N6-octanoyl-L-lysine + Acyl-carrier protein (R12427, EC 2.3.1.181). Catalysed by lipoyl(octanoyl) transferase: lipB (KR767_03850).
2. [Lipoyl-carrier protein E2]-N6-octanoyl-L-lysine => Enzyme N6-(dihydrolipoyl)lysine. [Lipoyl-carrier protein E2]-N6-octanoyl-L-lysine + [Fe-S] cluster scaffold protein carrying a [4Fe-4S]2+ cluster + 2 S-Adenosyl-L-methionine + 2 Reduced [2Fe-2S] ferredoxin + 8 H+ <=> Enzyme N6-(dihydrolipoyl)lysine + [Fe-S] cluster scaffold protein + 2 Hydrogen sulfide + 4 Fe2+ + 2 L-Methionine + 2 5'-Deoxyadenosine + 2 Oxidized [2Fe-2S] ferredoxin (R12423, EC 2.8.1.8). Catalysed by lipoyl synthase: lipA (KR767_03845).
3. From the substrate of step 1: Octanoyl-[acp] => [Glycine cleavage system H]-N6-octanoyl-L-lysine. Octanoyl-[acp] + Glycine cleavage system H <=> [Glycine cleavage system H]-N6-octanoyl-L-lysine + Acyl-carrier protein (R12428, EC 2.3.1.181). Catalysed by lipoyl(octanoyl) transferase: lipB.
4. [Glycine cleavage system H]-N6-octanoyl-L-lysine => Dihydrolipoylprotein. [Glycine cleavage system H]-N6-octanoyl-L-lysine + [Fe-S] cluster scaffold protein carrying a [4Fe-4S]2+ cluster + 2 S-Adenosyl-L-methionine + 2 Reduced [2Fe-2S] ferredoxin + 8 H+ <=> Dihydrolipoylprotein + [Fe-S] cluster scaffold protein + 2 Hydrogen sulfide + 4 Fe2+ + 2 L-Methionine + 2 5'-Deoxyadenosine + 2 Oxidized [2Fe-2S] ferredoxin (R12424, EC 2.8.1.8). Catalysed by lipoyl synthase: lipA.

[Glutathione biosynthesis, glutamate => glutathione (module M00118, complete in this genome)]
1. L-Glutamate => gamma-L-Glutamyl-L-cysteine. ATP + L-Glutamate + L-Cysteine <=> ADP + Orthophosphate + gamma-L-Glutamyl-L-cysteine (R00894, EC 6.3.2.2). Catalysed by glutamate---cysteine ligase: KR767_08840.
2. gamma-L-Glutamyl-L-cysteine => Glutathione. ATP + gamma-L-Glutamyl-L-cysteine + Glycine <=> ADP + Orthophosphate + Glutathione (R00497, EC 6.3.2.3). Catalysed by glutathione synthase: gshB (KR767_12925).

[Pimeloyl-ACP biosynthesis, BioC-BioH pathway, malonyl-ACP => pimeloyl-ACP (module M00572, partly present)]
1. Malonyl-[acyl-carrier protein] => Malonyl-[acp] methyl ester. S-Adenosyl-L-methionine + Malonyl-[acyl-carrier protein] <=> S-Adenosyl-L-homocysteine + Malonyl-[acp] methyl ester (R09543, EC 2.1.1.197). Catalysed by malonyl-CoA O-methyltransferase: bioC (KR767_05665), KR767_17310.
2. Malonyl-[acp] methyl ester => 3-Ketoglutaryl-[acp] methyl ester. Malonyl-[acp] methyl ester + Malonyl-[acyl-carrier protein] <=> 3-Ketoglutaryl-[acp] methyl ester + CO2 + Acyl-carrier protein (R10115, EC 2.3.1.179, 2.3.1.41). Catalysed by 3-oxoacyl-[acyl-carrier-protein] synthase I: KR767_08235; 3-oxoacyl-[acyl-carrier-protein] synthase II: KR767_16705, fabF (KR767_21100).
3. 3-Ketoglutaryl-[acp] methyl ester => 3-Hydroxyglutaryl-[acp] methyl ester. 3-Ketoglutaryl-[acp] methyl ester + NADPH + H+ <=> 3-Hydroxyglutaryl-[acp] methyl ester + NADP+ (R10116, EC 1.1.1.100). Catalysed by 3-oxoacyl-[acyl-carrier protein] reductase: KR767_08375, KR767_16150, KR767_20480, fabG (KR767_20670), fabG (KR767_21110).
4. 3-Hydroxyglutaryl-[acp] methyl ester => Enoylglutaryl-[acp] methyl ester. 3-Hydroxyglutaryl-[acp] methyl ester <=> Enoylglutaryl-[acp] methyl ester + H2O (R10117, EC 4.2.1.59). Catalysed by 3-hydroxyacyl-[acyl-carrier-protein] dehydratase: fabZ (KR767_12310).
5. Enoylglutaryl-[acp] methyl ester => Glutaryl-[acp] methyl ester. Reaction R10118. No gene is listed for this step.
6. Glutaryl-[acp] methyl ester => 3-Ketopimeloyl-[acp] methyl ester. Glutaryl-[acp] methyl ester + Malonyl-[acyl-carrier protein] <=> 3-Ketopimeloyl-[acp] methyl ester + CO2 + Acyl-carrier protein (R10119, EC 2.3.1.179, 2.3.1.41). Catalysed by 3-oxoacyl-[acyl-carrier-protein] synthase I: KR767_08235; 3-oxoacyl-[acyl-carrier-protein] synthase II: KR767_16705, fabF.
7. 3-Ketopimeloyl-[acp] methyl ester => 3-Hydroxypimeloyl-[acp] methyl ester. 3-Ketopimeloyl-[acp] methyl ester + NADPH + H+ <=> 3-Hydroxypimeloyl-[acp] methyl ester + NADP+ (R10120, EC 1.1.1.100). Catalysed by 3-oxoacyl-[acyl-carrier protein] reductase: KR767_08375, KR767_16150, KR767_20480, fabG.
8. 3-Hydroxypimeloyl-[acp] methyl ester => Enoylpimeloyl-[acp] methyl ester. 3-Hydroxypimeloyl-[acp] methyl ester <=> Enoylpimeloyl-[acp] methyl ester + H2O (R10121, EC 4.2.1.59). Catalysed by 3-hydroxyacyl-[acyl-carrier-protein] dehydratase: fabZ.
9. Enoylpimeloyl-[acp] methyl ester => Pimeloyl-[acyl-carrier protein] methyl ester. Reaction R10122. No gene is listed for this step.
10. Pimeloyl-[acyl-carrier protein] methyl ester => Pimeloyl-[acyl-carrier protein]. Pimeloyl-[acyl-carrier protein] methyl ester + H2O <=> Pimeloyl-[acyl-carrier protein] + Methanol (R09725, EC 3.1.1.85). Catalysed by pimeloyl-[acyl-carrier protein] methyl ester esterase: bioH (KR767_05660).

[Ubiquinone biosynthesis, prokaryotes, chorismate (+ polyprenyl-PP) => ubiquinol (module M00117, partly present)]
1. Chorismate <=> 4-Hydroxybenzoate. 4-Hydroxybenzoate + Pyruvate <=> Chorismate (R01302, EC 4.1.3.40). Catalysed by chorismate lyase / 3-hydroxybenzoate synthase: KR767_08190.
2. 4-Hydroxybenzoate + all-trans-Polyprenyl diphosphate => 4-Hydroxy-3-polyprenylbenzoate. all-trans-Polyprenyl diphosphate + 4-Hydroxybenzoate <=> 4-Hydroxy-3-polyprenylbenzoate + Diphosphate (R05000, EC 2.5.1.39). Catalysed by 4-hydroxybenzoate polyprenyltransferase: ubiA (KR767_05620).
3. 4-Hydroxy-3-polyprenylbenzoate => 2-Polyprenylphenol. Reaction R04985. No gene is listed for this step.
4. 2-Polyprenylphenol => 2-Polyprenyl-6-hydroxyphenol. Reaction R08768. No gene is listed for this step.
5. 2-Polyprenyl-6-hydroxyphenol => 2-Polyprenyl-6-methoxyphenol. 2-Polyprenyl-6-hydroxyphenol + S-Adenosyl-L-methionine <=> 2-Polyprenyl-6-methoxyphenol + S-Adenosyl-L-homocysteine (R08769, EC 2.1.1.222). Catalysed by 2-polyprenyl-6-hydroxyphenyl methylase / 3-demethylubiquinone-9 3-methyltransferase: ubiG (KR767_14385).
6. 2-Polyprenyl-6-methoxyphenol => 2-Methoxy-6-all-trans-polyprenyl-1,4-benzoquinol. 2-Polyprenyl-6-methoxyphenol + Oxygen <=> 2-Methoxy-6-all-trans-polyprenyl-1,4-benzoquinol + H2O (R12658, EC 1.14.13.-). Catalysed by 2-octaprenyl-6-methoxyphenol hydroxylase: ubiH (KR767_10620).
7. 2-Methoxy-6-all-trans-polyprenyl-1,4-benzoquinol => 5-Methoxy-2-methyl-3-(all-trans-polyprenyl)benzene-1,4-diol. S-Adenosyl-L-methionine + 2-Methoxy-6-all-trans-polyprenyl-1,4-benzoquinol <=> S-Adenosyl-L-homocysteine + 5-Methoxy-2-methyl-3-(all-trans-polyprenyl)benzene-1,4-diol (R09737, EC 2.1.1.201). Catalysed by demethylmenaquinone methyltransferase / 2-methoxy-6-polyprenyl-1,4-benzoquinol methylase: ubiE (KR767_08455).
8. 5-Methoxy-2-methyl-3-(all-trans-polyprenyl)benzene-1,4-diol => 3-Demethylubiquinol. 5-Methoxy-2-methyl-3-(all-trans-polyprenyl)benzene-1,4-diol + Reduced acceptor + Oxygen <=> 3-Demethylubiquinol + Acceptor + H2O (R12067, EC 1.14.99.60). Catalysed by 3-demethoxyubiquinol 3-hydroxylase: KR767_10625; 3-demethoxyubiquinol 3-hydroxylase: coq7 (KR767_09350).
9. 3-Demethylubiquinol => Ubiquinol. S-Adenosyl-L-methionine + 3-Demethylubiquinol <=> S-Adenosyl-L-homocysteine + Ubiquinol (R12657, EC 2.1.1.64). Catalysed by 2-polyprenyl-6-hydroxyphenyl methylase / 3-demethylubiquinone-9 3-methyltransferase: ubiG.

[NAD biosynthesis, tryptophan => quinolinate => NAD (module M00912, partly present)]
1. L-Tryptophan => L-Formylkynurenine. L-Tryptophan + Oxygen <=> L-Formylkynurenine (R00678, EC 1.13.11.11). Catalysed by tryptophan 2,3-dioxygenase: KR767_03085.
2. L-Formylkynurenine => L-Kynurenine. Reaction R01959. No gene is listed for this step.
3. L-Kynurenine => 3-Hydroxy-L-kynurenine. L-Kynurenine + Oxygen + NADPH + H+ <=> 3-Hydroxy-L-kynurenine + NADP+ + H2O (R01960, EC 1.14.13.9). Catalysed by kynurenine 3-monooxygenase: KR767_19410.
4. 3-Hydroxy-L-kynurenine => 3-Hydroxyanthranilate. 3-Hydroxy-L-kynurenine + H2O <=> 3-Hydroxyanthranilate + L-Alanine (R02668, EC 3.7.1.3). Catalysed by kynureninase: kynU (KR767_14540).
5. 3-Hydroxyanthranilate => 2-Amino-3-carboxymuconate semialdehyde. 3-Hydroxyanthranilate + Oxygen <=> 2-Amino-3-carboxymuconate semialdehyde (R02665, EC 1.13.11.6). Catalysed by 3-hydroxyanthranilate 3,4-dioxygenase: KR767_17925.
6. 2-Amino-3-carboxymuconate semialdehyde => Quinolinate. Quinolinate + H2O <=> 2-Amino-3-carboxymuconate semialdehyde (R04293). Non-enzymatic.
7. Quinolinate => Nicotinate D-ribonucleotide. Nicotinate D-ribonucleotide + Diphosphate + CO2 <=> Quinolinate + 5-Phospho-alpha-D-ribose 1-diphosphate (R03348, EC 2.4.2.19). Catalysed by nicotinate-nucleotide pyrophosphorylase (carboxylating): nadC (KR767_01430).
8. Nicotinate D-ribonucleotide => Deamino-NAD+. ATP + Nicotinate D-ribonucleotide <=> Diphosphate + Deamino-NAD+ (R03005, EC 2.7.7.18). Catalysed by nicotinate-nucleotide adenylyltransferase: nadD (KR767_11810).
9. Deamino-NAD+ => NAD+. ATP + Deamino-NAD+ + L-Glutamine + H2O <=> AMP + Diphosphate + NAD+ + L-Glutamate (R00257, EC 6.3.5.1). Catalysed by NAD+ synthase (glutamine-hydrolysing): KR767_10830.

[De novo pyrimidine biosynthesis, glutamine (+ PRPP) => UMP (module M00051, partly present)]
1. L-Glutamine => Carbamoyl phosphate. 2 ATP + L-Glutamine + HCO3- + H2O <=> 2 ADP + Orthophosphate + L-Glutamate + Carbamoyl phosphate (R00575, EC 6.3.5.5). Catalysed by carbamoyl-phosphate synthase large subunit: carB (KR767_18545); carbamoyl-phosphate synthase small subunit: carA (KR767_18550).
2. Carbamoyl phosphate => N-Carbamoyl-L-aspartate. Carbamoyl phosphate + L-Aspartate <=> Orthophosphate + N-Carbamoyl-L-aspartate (R01397, EC 2.1.3.2). Catalysed by aspartate carbamoyltransferase catalytic subunit: KR767_12900.
3. N-Carbamoyl-L-aspartate => (S)-Dihydroorotate. (S)-Dihydroorotate + H2O <=> N-Carbamoyl-L-aspartate (R01993, EC 3.5.2.3). Catalysed by dihydroorotase: KR767_14410.
4. (S)-Dihydroorotate => Orotate. (S)-Dihydroorotate + Quinone <=> Orotate + Hydroquinone (R01868, EC 1.3.5.2). Catalysed by dihydroorotate dehydrogenase: KR767_20760.
5. Orotate + 5-Phospho-alpha-D-ribose 1-diphosphate => Orotidine 5'-phosphate. Orotidine 5'-phosphate + Diphosphate <=> Orotate + 5-Phospho-alpha-D-ribose 1-diphosphate (R01870, EC 2.4.2.10). Catalysed by orotate phosphoribosyltransferase: pyrE (KR767_05835).
6. Orotidine 5'-phosphate => UMP. Orotidine 5'-phosphate <=> UMP + CO2 (R00965, EC 4.1.1.23). Catalysed by orotidine-5'-phosphate decarboxylase: pyrF (KR767_11360).

[Thiamine biosynthesis, prokaryotes, AIR (+ DXP/tyrosine) => TMP/TPP (module M00127, partly present)]
1. Sulfur-carrier protein => Adenylyl-[sulfur-carrier protein]. Reaction R07459. No gene is listed for this step.
2. Adenylyl-[sulfur-carrier protein] => Thiocarboxy-[sulfur-carrier protein]. Reaction R07461. No gene is listed for this step.
3. New starting compound: L-Tyrosine => Iminoglycine. Reaction R10246. No gene is listed for this step.
4. 1-Deoxy-D-xylulose 5-phosphate + Iminoglycine + Thiocarboxy-[sulfur-carrier protein] => 2-[(2R,5Z)-2-Carboxy-4-methylthiazol-5(2H)-ylidene]ethyl phosphate. 1-Deoxy-D-xylulose 5-phosphate + Iminoglycine + Thiocarboxy-[sulfur-carrier protein] <=> 2-[(2R,5Z)-2-Carboxy-4-methylthiazol-5(2H)-ylidene]ethyl phosphate + Sulfur-carrier protein + 2 H2O (R10247, EC 2.8.1.10). Catalysed by thiazole synthase: KR767_09960.
5. 2-[(2R,5Z)-2-Carboxy-4-methylthiazol-5(2H)-ylidene]ethyl phosphate => 2-(2-Carboxy-4-methylthiazol-5-yl)ethyl phosphate. Reaction R09977. No gene is listed for this step.
6. New starting compound: Aminoimidazole ribotide => 4-Amino-2-methyl-5-(phosphooxymethyl)pyrimidine. Aminoimidazole ribotide + S-Adenosyl-L-methionine <=> 4-Amino-2-methyl-5-(phosphooxymethyl)pyrimidine + 5'-Deoxyadenosine + L-Methionine + Formate + CO (R03472, EC 4.1.99.17). Catalysed by phosphomethylpyrimidine synthase: thiC (KR767_04320).
7. 4-Amino-2-methyl-5-(phosphooxymethyl)pyrimidine => 4-Amino-5-hydroxymethyl-2-methylpyrimidine diphosphate. ATP + 4-Amino-2-methyl-5-(phosphooxymethyl)pyrimidine <=> ADP + 4-Amino-5-hydroxymethyl-2-methylpyrimidine diphosphate (R04509, EC 2.7.4.7). Catalysed by hydroxymethylpyrimidine/phosphomethylpyrimidine kinase: thiD (KR767_13535).
8. 4-Amino-5-hydroxymethyl-2-methylpyrimidine diphosphate + 2-(2-Carboxy-4-methylthiazol-5-yl)ethyl phosphate => Thiamin monophosphate. 4-Amino-5-hydroxymethyl-2-methylpyrimidine diphosphate + 2-(2-Carboxy-4-methylthiazol-5-yl)ethyl phosphate <=> Thiamin monophosphate + Diphosphate + CO2 (R10712, EC 2.5.1.3). Catalysed by thiamine-phosphate pyrophosphorylase: thiE (KR767_03985).
9. Thiamin monophosphate => Thiamin diphosphate. ATP + Thiamin monophosphate <=> ADP + Thiamin diphosphate (R00617, EC 2.7.4.16). Catalysed by thiamine-monophosphate kinase: thiL (KR767_11415).

[Pyridoxal phosphate biosynthesis, erythrose-4P => pyridoxal-P (module M00124, partly present)]
1. D-Erythrose 4-phosphate <=> 4-Phospho-D-erythronate. Reaction R01825. No gene is listed for this step.
2. 4-Phospho-D-erythronate <=> 2-Oxo-3-hydroxy-4-phosphobutanoate. Reaction R04210. No gene is listed for this step.
3. 2-Oxo-3-hydroxy-4-phosphobutanoate <=> O-Phospho-4-hydroxy-L-threonine. O-Phospho-4-hydroxy-L-threonine + 2-Oxoglutarate <=> 2-Oxo-3-hydroxy-4-phosphobutanoate + L-Glutamate (R05085, EC 2.6.1.52). Catalysed by phosphoserine aminotransferase: serC (KR767_00685).
4. O-Phospho-4-hydroxy-L-threonine => 2-Amino-3-oxo-4-phosphonooxybutyrate. O-Phospho-4-hydroxy-L-threonine + NAD+ <=> 2-Amino-3-oxo-4-phosphonooxybutyrate + NADH + H+ (R05681, EC 1.1.1.262). Catalysed by 4-hydroxythreonine-4-phosphate dehydrogenase: pdxA (KR767_10600).
5. 2-Amino-3-oxo-4-phosphonooxybutyrate => 3-Amino-2-oxopropyl phosphate. 2-Amino-3-oxo-4-phosphonooxybutyrate <=> 3-Amino-2-oxopropyl phosphate + CO2 (R07406, EC 1.1.1.262). Catalysed by 4-hydroxythreonine-4-phosphate dehydrogenase: pdxA.
6. 3-Amino-2-oxopropyl phosphate => Pyridoxine phosphate. 3-Amino-2-oxopropyl phosphate + 1-Deoxy-D-xylulose 5-phosphate <=> Pyridoxine phosphate + Orthophosphate + 2 H2O (R05838, EC 2.6.99.2). Catalysed by pyridoxine 5-phosphate synthase: KR767_06745.
7. Pyridoxine phosphate => Pyridoxal phosphate. Pyridoxine phosphate + Oxygen <=> Hydrogen peroxide + Pyridoxal phosphate (R00278, EC 1.4.3.5). Catalysed by pyridoxamine 5'-phosphate oxidase: pdxH (KR767_01650).

[C1-unit interconversion, prokaryotes (module M00140, partly present)]
1. Tetrahydrofolate => 5,10-Methylenetetrahydrofolate. 5,10-Methylenetetrahydrofolate + Glycine + H2O <=> Tetrahydrofolate + L-Serine (R00945, EC 2.1.2.1). Catalysed by glycine hydroxymethyltransferase: KR767_11370.
2. 5,10-Methylenetetrahydrofolate <=> 5,10-Methenyltetrahydrofolate. 5,10-Methylenetetrahydrofolate + NADP+ <=> 5,10-Methenyltetrahydrofolate + NADPH (R01220, EC 1.5.1.5). Catalysed by methylenetetrahydrofolate dehydrogenase (NADP+) / methenyltetrahydrofolate cyclohydrolase: folD (KR767_17850).
3. 5,10-Methenyltetrahydrofolate <=> 10-Formyltetrahydrofolate. 5,10-Methenyltetrahydrofolate + H2O <=> 10-Formyltetrahydrofolate + H+ (R01655, EC 3.5.4.9). Catalysed by methylenetetrahydrofolate dehydrogenase (NADP+) / methenyltetrahydrofolate cyclohydrolase: folD.
4. 10-Formyltetrahydrofolate => Tetrahydrofolate. Reaction R00943. No gene is listed for this step.

[Further reactions]
- 1,4-Dihydroxy-2-naphthoyl-CoA => 1,4-Dihydroxy-2-naphthoate. 1,4-Dihydroxy-2-naphthoyl-CoA + H2O <=> 1,4-Dihydroxy-2-naphthoate + CoA (R07262, EC 3.1.2.28). Catalysed by 1,4-dihydroxy-2-naphthoyl-CoA hydrolase: KR767_09600.
- Demethylmenaquinol => Menaquinol. Demethylmenaquinol + S-Adenosyl-L-methionine <=> Menaquinol + S-Adenosyl-L-homocysteine (R09736, EC 2.1.1.163). Catalysed by demethylmenaquinone methyltransferase / 2-methoxy-6-polyprenyl-1,4-benzoquinol methylase: ubiE.
- Cob(II)yrinate a,c diamide => Adenosyl cobyrinate a,c diamide. 2 ATP + 2 Cob(II)yrinate a,c diamide + [Reduced NADPH---hemoprotein reductase] <=> 2 Triphosphate + 2 Adenosyl cobyrinate a,c diamide + [Oxidized NADPH---hemoprotein reductase] (R12184, EC 2.5.1.17). Catalysed by cob(I)alamin adenosyltransferase: KR767_10615.
- Coproporphyrin III => Fe-coproporphyrin III. Fe-coproporphyrin III + 2 H+ <=> Coproporphyrin III + Fe2+ (R11329, EC 4.99.1.9). Catalysed by protoporphyrin/coproporphyrin ferrochelatase: hemH.
- D-Glucose 1-phosphate => UDP-glucose. UTP + D-Glucose 1-phosphate <=> Diphosphate + UDP-glucose (R00289, EC 2.7.7.9). Catalysed by UTP--glucose-1-phosphate uridylyltransferase: KR767_14975.
- UDP-glucose => UDP-glucuronate. UDP-glucose + H2O + 2 NAD+ <=> UDP-glucuronate + 2 NADH + 2 H+ (R00286, EC 1.1.1.22). Catalysed by UDPglucose 6-dehydrogenase: KR767_19890.
- GTP => (8S)-3',8-Cyclo-7,8-dihydroguanosine 5'-triphosphate. GTP + S-Adenosyl-L-methionine + Reduced acceptor <=> (8S)-3',8-Cyclo-7,8-dihydroguanosine 5'-triphosphate + 5'-Deoxyadenosine + L-Methionine + Acceptor (R09394, EC 4.1.99.22). Catalysed by GTP 3',8-cyclase: moaA (KR767_12265).
- Precursor Z => Molybdopterin. Precursor Z + 2 Thiocarboxy-[sulfur-carrier protein] <=> Molybdopterin + 2 Sulfur-carrier protein (R09395, EC 2.8.1.12). Catalysed by molybdopterin synthase catalytic subunit: KR767_12275.
- Adenylated molybdopterin => Molybdoenzyme molybdenum cofactor. Adenylated molybdopterin + Molybdate <=> Molybdoenzyme molybdenum cofactor + AMP + H2O (R09735, EC 2.10.1.1). Catalysed by molybdopterin molybdotransferase: KR767_12285.
- 3-Aminopropanal => beta-Alanine. 3-Aminopropanal + NAD+ + H2O <=> beta-Alanine + NADH + H+ (R00904, EC 1.2.1.3). Catalysed by aldehyde dehydrogenase (NAD+): KR767_20620.
- 8-Amino-7-(carboxyamino)nonanoate => Dethiobiotin. 8-Amino-7-(carboxyamino)nonanoate + ATP <=> Dethiobiotin + ADP + Orthophosphate (R12934, EC 6.3.3.3). Catalysed by dethiobiotin synthetase: bioD.
- 4-Amino-4-deoxychorismate => 4-Aminobenzoate. 4-Amino-4-deoxychorismate <=> 4-Aminobenzoate + Pyruvate (R05553, EC 4.1.3.38). Catalysed by 4-amino-4-deoxychorismate lyase: pabC (KR767_21090).
- Phylloquinone => Phylloquinol. Phylloquinone + NADH + H+ <=> Phylloquinol + NAD+ (R03816, EC 1.6.5.2). Catalysed by NAD(P)H dehydrogenase (quinone): wrbA (KR767_01745).
- Heme => Heme O. Heme + H2O + trans,trans-Farnesyl diphosphate <=> Heme O + Diphosphate (R07411, EC 2.5.1.141). Catalysed by heme o synthase: cyoE (KR767_04885).
- GTP => 7,8-Dihydroneopterin 3'-triphosphate. GTP + H2O <=> 7,8-Dihydroneopterin 3'-triphosphate + Formate (R00424, EC 3.5.4.16). Catalysed by GTP cyclohydrolase IA: folE; GTP cyclohydrolase IB: KR767_14400.
- 7,8-Dihydroneopterin 3'-triphosphate => 6-Pyruvoyltetrahydropterin. 7,8-Dihydroneopterin 3'-triphosphate <=> 6-Pyruvoyltetrahydropterin + Triphosphate (R04286, EC 4.2.3.12). Catalysed by 6-pyruvoyltetrahydropterin/6-carboxytetrahydropterin synthase: queD (KR767_08125).
- 4-Methyl-5-(2-phosphooxyethyl)thiazole + 4-Amino-5-hydroxymethyl-2-methylpyrimidine diphosphate => Thiamin monophosphate. 4-Amino-5-hydroxymethyl-2-methylpyrimidine diphosphate + 4-Methyl-5-(2-phosphooxyethyl)thiazole <=> Diphosphate + Thiamin monophosphate (R03223, EC 2.5.1.3). Catalysed by thiamine-phosphate pyrophosphorylase: thiE.
- Menaquinone => Menaquinol. Menaquinone + H+ + NADH <=> Menaquinol + NAD+ (R02964, EC 1.6.5.2). Catalysed by NAD(P)H dehydrogenase (quinone): wrbA.
- NAD+ => NADP+. ATP + NAD+ <=> ADP + NADP+ (R00104, EC 2.7.1.23). Catalysed by NAD+ kinase: KR767_13430.
- Dihydrofolate <=> Folate. Dihydrofolate + NAD+ <=> Folate + NADH + H+ (R02235, EC 1.5.1.3). Catalysed by dihydrofolate reductase: KR767_13180.
- Folate => Tetrahydrofolate. Tetrahydrofolate + 2 NAD+ <=> Folate + 2 NADH + 2 H+ (R00937, EC 1.5.1.3). Catalysed by dihydrofolate reductase: KR767_13180.
- Tetrahydrofolate <=> THF-L-glutamate. ATP + Tetrahydrofolate + L-Glutamate <=> ADP + Orthophosphate + THF-L-glutamate (R00942, EC 6.3.2.17). Catalysed by dihydrofolate synthase / folylpolyglutamate synthase: folC.
- Folate => Tetrahydrofolate. Tetrahydrofolate + 2 NADP+ <=> Folate + 2 NADPH + 2 H+ (R00940, EC 1.5.1.3). Catalysed by dihydrofolate reductase: KR767_13180.
- Dihydrofolate <=> Folate. Dihydrofolate + NADP+ <=> Folate + NADPH + H+ (R02236, EC 1.5.1.3). Catalysed by dihydrofolate reductase: KR767_13180.
- UDP-glucuronate <=> UDP-D-galacturonate (R01385, EC 5.1.3.6). Catalysed by UDP-glucuronate 4-epimerase: KR767_01300, KR767_15955.
- 4-Amino-5-hydroxymethyl-2-methylpyrimidine => 4-Amino-2-methyl-5-(phosphooxymethyl)pyrimidine. ATP + 4-Amino-5-hydroxymethyl-2-methylpyrimidine <=> ADP + 4-Amino-2-methyl-5-(phosphooxymethyl)pyrimidine (R03471, EC 2.7.1.49). Catalysed by hydroxymethylpyrimidine/phosphomethylpyrimidine kinase: thiD.
- Enzyme N6-(dihydrolipoyl)lysine <=> Enzyme N6-(lipoyl)lysine. Enzyme N6-(dihydrolipoyl)lysine + NAD+ <=> Enzyme N6-(lipoyl)lysine + NADH + H+ (R07618, EC 1.8.1.4). Catalysed by dihydrolipoyl dehydrogenase: lpdA (KR767_03815), lpdA (KR767_20825).
- L-Methionine => S-Adenosyl-L-methionine. Orthophosphate + Diphosphate + S-Adenosyl-L-methionine <=> ATP + L-Methionine + H2O (R00177, EC 2.5.1.6). Catalysed by S-adenosylmethionine synthetase: metK (KR767_10315).
- Nicotinate => Nicotinate D-ribonucleotide. Nicotinate D-ribonucleotide + Diphosphate + ADP + Orthophosphate <=> Nicotinate + 5-Phospho-alpha-D-ribose 1-diphosphate + ATP + H2O + H+ (R01724, EC 6.3.4.21). Catalysed by nicotinate phosphoribosyltransferase: pncB (KR767_19265).
- Cob(I)alamin => Cobamide coenzyme. ATP + Cob(I)alamin <=> Triphosphate + Cobamide coenzyme (R01492, EC 2.5.1.17). Catalysed by cob(I)alamin adenosyltransferase: KR767_10615.
- Biopterin => Tetrahydrobiopterin. Tetrahydrobiopterin + 2 NADP+ <=> Biopterin + 2 NADPH + 2 H+ (R01812, EC 1.5.1.33). Catalysed by pteridine reductase: KR767_08675.
- 3-(4-Hydroxyphenyl)pyruvate => Homogentisate. 3-(4-Hydroxyphenyl)pyruvate + Oxygen <=> Homogentisate + CO2 (R02521, EC 1.13.11.27). Catalysed by 4-hydroxyphenylpyruvate dioxygenase: hppD (KR767_03070).
- Biopterin => 7,8-Dihydrobiopterin. 7,8-Dihydrobiopterin + NADP+ <=> Biopterin + NADPH + H+ (R12644, EC 1.5.1.33). Catalysed by pteridine reductase: KR767_08675.
- 7,8-Dihydrobiopterin => Tetrahydrobiopterin. Tetrahydrobiopterin + NADP+ <=> 7,8-Dihydrobiopterin + NADPH + H+ (R11765, EC 1.5.1.3, 1.5.1.33). Catalysed by dihydrofolate reductase: KR767_13180; pteridine reductase: KR767_08675.
- THF-polyglutamate <=> THF-polyglutamate. ATP + THF-polyglutamate(n) + L-Glutamate <=> ADP + Orthophosphate + THF-polyglutamate(n+1) (R04241, EC 6.3.2.17). Catalysed by dihydrofolate synthase / folylpolyglutamate synthase: folC.

[Modules complete in this genome]
- Riboflavin biosynthesis, plants and bacteria, GTP => riboflavin/FMN/FAD (M00125)
- Tetrahydrofolate biosynthesis, GTP => THF (M00126)
- Adenine ribonucleotide biosynthesis, IMP => ADP,ATP (M00049)
- Pyrimidine ribonucleotide biosynthesis, UMP => UDP/UTP,CDP/CTP (M00052)
- Glutathione biosynthesis, glutamate => glutathione (M00118)
- Pantothenate biosynthesis, valine/L-aspartate => pantothenate (M00119)
- Coenzyme A biosynthesis, pantothenate => CoA (M00120)
- Heme biosynthesis, plants and bacteria, glutamate => heme (M00121)
- Biotin biosynthesis, pimeloyl-ACP/CoA => biotin (M00123)
- Lipoic acid biosynthesis, plants and bacteria, octanoyl-ACP => dihydrolipoyl-E2/H (M00881)
